173.210 (emmamglass/PATHGENN): Purine metabolism
Organism: Leptospira interrogans
71 reactions and 124 genes.
The model file names no subsystems; reactions are grouped by the subsystem or pathway that their identifiers have in BiGG, VMH, KEGG or MetaCyc, so a group may be only a fragment of its pathway.
The model names genes by KEGG entries, such as lep:Lepto7376_4199. These are probably homologs, not this organism's own genes.

- ATP => cAMP + PPi + H+ in the cytosol. Adenylate Cyclase, Nucleus (EC 4.6.1.1), encoded by lep:Lepto7376_4199 or lil:LA_3843 or oxy:HCG48_15465 or lic:LIC_20075 or lil:LB_118 or laj:A0128_16910 or lis:LIL_12730 or shd:SUTH_02109 or aba:Acid345_2395 or lil:LA_2643 or lis:LIL_10245 or tmc:LMI_0371 or lil:LA_4008 or lmay:DPV73_12440 or tpx:Turpa_2775 or arp:NIES39_E02730 or apm:HIMB5_00008340 or aqd:D1816_19155 or sok:D0B54_20820 or lis:LIL_11016 or sur:STAUR_4866 or pel:SAR11G3_00208 or lil:LA_1184 or tpx:Turpa_1643 or moc:BB934_28650 or doa:AXF15_00100 or lkm:EFP84_08625 or lil:LA_3286 or lil:LA_0565 or dori:FH5T_13955 or camu:CA2015_3809 or marb:CJ263_19585 or len:LEP3755_10520 or star:G3545_23690 or oac:Oscil6304_5106 or dfl:DFE_0669 or paco:AACT_2965 or rhl:LPU83_pLPU83d0820 or bof:FQV39_14950 or dol:Dole_0034 or lil:LA_0027 or seon:BWZ22_11605 or rbm:TEF_07415 or lic:LIC_11437 or dfl:DFE_1957 or spkc:KC8_06955 or lil:LA_0993 or bok:DM82_134 or rev:HUE57_01805 or cmr:Cycma_3864 or lil:LA_2834 or lgt:E4T54_05160 or lfs:HFV01_24045 or oac:Oscil6304_2141 or lil:LA_2968 or msa:Mycsm_05708 or mmas:MYMAC_004443 or oxy:HCG48_22930 or nmv:NITMOv2_0464.
- H2O + cAMP => AMP + H+ in the cytosol. Adenosine 3',5'-Phosphate 5'-Nucleotidohydrolase, Nucleus (EC 3.1.4.17, 3.1.4.53), encoded by metb:AW729_01355 or sus:Acid_2404 or tah:SU86_008830.
- GTP => cGMP + PPi + H+ in the cytosol. Guanylate Cyclase, Nucleus (EC 4.6.1.1, 4.6.1.2), encoded by lep:Lepto7376_4199 or lil:LA_3843 or oxy:HCG48_15465 or lic:LIC_20075 or lil:LB_118 or laj:A0128_16910 or lis:LIL_12730 or shd:SUTH_02109 or aba:Acid345_2395 or lil:LA_2643 or lis:LIL_10245 or tmc:LMI_0371 or lil:LA_4008 or lmay:DPV73_12440 or tpx:Turpa_2775 or arp:NIES39_E02730 or apm:HIMB5_00008340 or aqd:D1816_19155 or sok:D0B54_20820 or lis:LIL_11016 or sur:STAUR_4866 or pel:SAR11G3_00208 or lil:LA_1184 or tpx:Turpa_1643 or moc:BB934_28650 or doa:AXF15_00100 or lkm:EFP84_08625 or lil:LA_3286 or lil:LA_0565 or dori:FH5T_13955 or camu:CA2015_3809 or marb:CJ263_19585 or len:LEP3755_10520 or star:G3545_23690 or oac:Oscil6304_5106 or dfl:DFE_0669 or paco:AACT_2965 or rhl:LPU83_pLPU83d0820 or bof:FQV39_14950 or dol:Dole_0034 or lil:LA_0027 or seon:BWZ22_11605 or rbm:TEF_07415 or lic:LIC_11437 or dfl:DFE_1957 or spkc:KC8_06955 or lil:LA_0993 or bok:DM82_134 or rev:HUE57_01805 or cmr:Cycma_3864 or lil:LA_2834 or lgt:E4T54_05160 or lfs:HFV01_24045 or oac:Oscil6304_2141 or lil:LA_2968 or msa:Mycsm_05708 or mmas:MYMAC_004443 or oxy:HCG48_22930 or nmv:NITMOv2_0464.
- GDP + trdrd <=> dGDP + H2O + trdox in the cytosol. 2'-Deoxyguanosine 5'-diphosphate:oxidized-thioredoxin (EC 1.17.4.1), encoded by oat:OAN307_c37770 or lis:LIL_11707.
- Phosphoenolpyruvate + H+ + dGDP <=> Pyruvate + dGTP in the cytosol. dATP:pyruvate O2-phosphotransferase (EC 2.7.1.40), encoded by lil:LB_353 or lil:LA_2924.
- GDP + Phosphoenolpyruvate + H+ <=> Pyruvate + GTP in the cytosol. GTP:pyruvate 2-O-phosphotransferase (EC 2.7.1.40), encoded by lil:LB_353 or lil:LA_2924.
- Phosphoenolpyruvate + H+ + dADP <=> Pyruvate + dATP in the cytosol. dATP:pyruvate 2-O-phosphotransferase (EC 2.7.1.40), encoded by lil:LB_353 or lil:LA_2924.
- ATP + dADP <=> ADP + dATP in the cytosol. Dadp Phosphotransferase (EC 2.7.4.6), encoded by lil:LA_4168.
- dGTP + H2O => dGMP + PPi + 2 H+ in the cytosol. 2'-Deoxyguanosine 5'-triphosphate diphosphohydrolase (EC 3.6.1.-, 3.6.1.19), encoded by lil:LA_3666.
- H2O + dGMP => Phosphate + Deoxyguanosine in the cytosol. 2'-Deoxyguanosine 5'-monophosphate phosphohydrolase (EC 3.1.3.5), encoded by lil:LA_3874 or pib:BBD41_29180.
- H2O + dGTP <=> Deoxyguanosine + H+ + Triphosphate in the cytosol. dGTP triphosphohydrolase (EC 3.1.5.1), encoded by lic:LIC_11663.
- ATP + H+ + dGMP <=> ADP + dGDP in the cytosol. Dgmp Phosphotransferase (EC 2.7.4.12, 2.7.4.8), encoded by lis:LIL_11505.
- ATP + dGDP <=> ADP + dGTP in the cytosol. Dgdp Phosphotransferase (EC 2.7.4.6), encoded by lil:LA_4168.
- ADP + trdrd <=> dADP + H2O + trdox in the cytosol. 2'-Deoxyadenosine 5'-diphosphate:oxidized-thioredoxin (EC 1.17.4.1), encoded by oat:OAN307_c37770 or lis:LIL_11707.
- ATP + H+ + dAMP <=> ADP + dADP in the cytosol. Atp:Damp Phosphotransferase (EC 2.7.4.11, 2.7.4.3), encoded by lil:LA_0760.
- APS + ATP => Sulfate + AppppA + H+ in the cytosol. APS:ATP adenylyltransferase (EC 2.7.7.53), encoded by lie:LIF_A1650 or cbe:Cbei_4080 or mmal:CKJ54_13250.
- H2O + AppppA <=> ATP + AMP + H+ in the cytosol. P1,P4-Bis(5'-Adenosyl)-Tetraphosphate Adenylohydrolase (EC 3.6.1.17, 3.6.1.61), encoded by bih:BIP78_1315.
- ATP + ADP => Phosphate + H+ + AppppA in the cytosol. ADP:ATP adenylyltransferase (EC 2.7.7.53), encoded by lie:LIF_A1650 or cbe:Cbei_4080 or mmal:CKJ54_13250.
- Guanine + PRPP => PPi + H+ + GMP in the cytosol. Diphosphate 5-Phospho-Alpha-D-Ribosyltransferase (EC 2.4.2.22, 2.4.2.7, 2.4.2.8), encoded by lil:LA_4295 or syf:Synpcc7942_2454 or lil:LB_176 or paeu:BN889_05176.
- H2O + GMP <=> Phosphate + Guanosine in the cytosol. 5'-AMP nucleotidase (EC 3.1.3.5), encoded by lil:LA_3874 or pib:BBD41_29180.
- ATP + H+ + GMP <=> ADP + GDP in the cytosol. Guanylate Kinase (EC 2.7.4.8), encoded by lis:LIL_11505.
- XAN + PRPP => PPi + H+ + XMP in the cytosol. Xmp:Pyrophosphate Phosphoribosyltransferase (EC 2.4.2.22, 2.4.2.8), encoded by lil:LA_4295 or paeu:BN889_05176.
- XMP + ATP + NH3 => AMP + GMP + PPi + 3 H+ in the cytosol. Gmp Synthetase (EC 6.3.4.1, 6.3.5.2), encoded by axo:NH44784_059261 or lil:LA_2087.
- H2O + ATP + L-Glutamine + XMP => PPi + AMP + L-Glutamate + 3 H+ + GMP in the cytosol. GMP synthase (EC 6.3.5.2), encoded by axo:NH44784_059261 or lil:LA_2087.
- H2O + NAD + IMP <=> NADH + H+ + XMP in the cytosol. IMP dehydrogenase (EC 1.1.1.205), encoded by ftu:FTT_1317c or lil:LA_1986.
- H2O + XMP => Phosphate + Xanthosine in the cytosol. Xanthosine 5'-Phosphate Phosphohydrolase (EC 3.1.3.5), encoded by lil:LA_3874 or pib:BBD41_29180.
- PPi + APS => ATP + Sulfate in the cytosol. Sulfate Adenylyltransferase (EC 2.7.7.4), encoded by lil:LA_4220 or nmv:NITMOv2_0338 or trb:HB776_07385 or aol:S58_11700 or malg:MALG_02854 or mtea:DK419_27425 or mym:A176_004709 or brq:CIT40_27720 or lil:LA_4219 or azc:AZC_0928 or gao:A2G06_08380 or mee:DA075_27050.
- ATP + APS <=> 3-phosphoadenylylsulfate + ADP + H+ in the cytosol. Adenylylsulfate Kinase (EC 2.7.1.25), encoded by nmv:NITMOv2_0338 or trb:HB776_07385 or aol:S58_11700 or mym:A176_004709 or brq:CIT40_27720 or azc:AZC_0928.
- ADPribose + H2O => ribose-5-phosphate + AMP + 2 H+ in the cytosol. Adp-Ribose Pyrophosphatase (EC 3.6.1.-, 3.6.1.13, 3.6.1.21), encoded by lic:LIC_12589.
- H2O + GTP => PPi + 2 H+ + GMP in the cytosol. GTP diphosphohydrolase (diphosphate-forming) (EC 3.6.1.19, 3.6.1.8), encoded by lil:LA_3666 or gps:C427_0863.
- 5-Amino-4-imidazolecarboxyamide + PRPP => AICAR + PPi + H+ in the cytosol. 1-(5'-Phosphoribosyl)-5-Amino-4-Imidazolecarboxamide:Pyrophosphate Phosphoribosyltransferase (EC 2.4.2.7), encoded by syf:Synpcc7942_2454 or lil:LB_176.
- 10-Formyltetrahydrofolate + AICAR <=> FAICAR + Tetrahydrofolate in the cytosol. 10-Formyltetrahydrofolate:5'-phosphoribosyl-5-amino-4- (EC 2.1.2.3), encoded by lis:LIL_11777.
- 10-Formyltetrahydrofolate + GAR <=> H+ + Tetrahydrofolate + N-Formyl-GAR in the cytosol. Phosphoribosylglycinamide Formyltransferase (EC 2.1.2.2), encoded by lil:LA_2282 or lil:LA_4266.
- N-Formyl-GAR + H2O + ATP + L-Glutamine => 5'-Phosphoribosylformylglycinamidine + ADP + Phosphate + L-Glutamate + H+ in the cytosol. Phosphoribosylformylglycinamidine Synthase (EC 6.3.5.3), encoded by taci:TDSAC_1210 or tnr:Thena_1233.
- ATP + 5'-Phosphoribosylformylglycinamidine <=> ADP + Phosphate + H+ + AIR in the cytosol. Phosphoribosylformylglycinamidine Cyclo-Ligase (EC 6.3.3.1), encoded by lil:LA_2935.
- AIR + ATP + H2CO3 => 5-phosphoribosyl-5-carboxyaminoimidazole + ADP + Phosphate + 2 H+ in the cytosol. 5-Amino-1-(5-Phospho-D-Ribosyl)Imidazole:Carbon-Dioxide Ligase (Adp-Forming) (EC 6.3.4.18), encoded by lis:LIL_12420.
- FAICAR => H2O + IMP in the cytosol. IMP 1,2-hydrolase (decyclizing) (EC 2.1.2.3, 3.5.4.10), encoded by lis:LIL_11777.
- GTP + L-Aspartate + IMP => Adenylosuccinate + Phosphate + GDP + 2 H+ in the cytosol. ADENYLOSUCCINATE-SYNTHASE-RXN (EC 6.3.4.4), encoded by lil:LA_1110.
- Adenylosuccinate <=> AMP + Fumarate in the cytosol. 6-N-(1,2-dicarboxyethyl)AMP AMP-lyase (EC 4.3.2.2), encoded by lil:LA_3080.
- SAICAR <=> Fumarate + AICAR in the cytosol. 6-N-(1,2-Dicarboxyethyl)Amp Amp-Lyase (EC 4.3.2.2), encoded by lil:LA_3080.
- H2O + IMP <=> Phosphate + Inosine in the cytosol. 5'-AMP nucleotidase (EC 3.1.3.5, 3.1.3.99), encoded by lil:LA_3874 or pib:BBD41_29180.
- Adenosine + H2O + H+ <=> Inosine + NH3 in the cytosol. Adenosine Deaminase (EC 3.5.4.4), encoded by ssm:Spirs_4303 or shn:Shewana3_4117.
- H2O + ATP => ADP + Phosphate + H+ in the cytosol. 3.6.4.9-RXN (EC 3.6.1.15, 3.6.1.3, 3.6.1.5), encoded by aaxa:NCTC10138_00241 or cthd:CDO33_11130 or lil:LA_0594 or spoa:EQM13_00950 or anr:Ana3638_06955 or gps:C427_0863 or saf:SULAZ_1426.
- XppppX + H2O => H+ + XMP + XTP in the cytosol. P1,P4-Bis(5'-nucleosyl)-tetraphosphate nucleotidohydrolase (EC 3.6.1.17), encoded by bih:BIP78_1315.
- XTP + H2O => PPi + 2 H+ + XMP in the cytosol. XTP pyrophosphohydrolase (EC 3.6.1.-, 3.6.1.19, 3.6.1.66), encoded by lil:LA_3666.
- GppppG + H2O => GTP + H+ + GMP in the cytosol. Bis(5'-Nucleosyl)-Tetraphosphatase (Asymmetrical) (EC 3.6.1.17), encoded by bih:BIP78_1315.
- 5'-Phosphoribosyl-4-carboxy-5-aminoimidazole => H+ + 5-phosphoribosyl-5-carboxyaminoimidazole in the cytosol. 5-carboxyamino-1-(5-phospho-D-ribosyl)imidazole carboxymutase (EC 5.4.99.18), encoded by lil:LA_1463.
- H2O + AMP => Phosphate + Adenosine in the cytosol. 5'-Nucleotidase (EC 3.1.3.5), encoded by lil:LA_3874 or pib:BBD41_29180.
- Phosphate + Adenosine <=> Adenine + Ribose 1-phosphate in the cytosol. Purine Nucleoside Phosphorylase (EC 2.4.2.1), encoded by lil:LA_0973.
- Adenine + PRPP => PPi + AMP + H+ in the cytosol. ADENPRIBOSYLTRAN-RXN (EC 2.4.2.7, 2.4.2.8), encoded by lil:LA_4295 or syf:Synpcc7942_2454 or lil:LB_176 or paeu:BN889_05176.
- H2O + H+ + Adenine <=> NH3 + HYXN in the cytosol. Adenine aminohydrolase (EC 3.5.4.2), encoded by acin:CBP34_04590.
- HYXN + PRPP => IMP + PPi + H+ in the cytosol. Hypoxanthine Phosphoribosyltransferase (EC 2.4.2.8), encoded by lil:LA_4295 or paeu:BN889_05176.
- HYXN + Ribose 1-phosphate => Phosphate + Inosine in the cytosol. Inosine:Phosphate Alpha-D-Ribosyltransferase (EC 2.4.2.1, 2.4.2.15), encoded by lil:LA_0973.
- Guanine + Ribose 1-phosphate => Guanosine + Phosphate in the cytosol. Purine Nucleoside Phosphorylase (EC 2.4.2.1, 2.4.2.15), encoded by lil:LA_0973.
- XAN + Ribose 1-phosphate => Xanthosine + Phosphate in the cytosol. Xanthosine:Orthophosphate Ribosyltransferase (EC 2.4.2.-, 2.4.2.1), encoded by lil:LA_0973.
- dAMP + H2O => Phosphate + Deoxyadenosine in the cytosol. 2'-Deoxyadenosine 5'-monophosphate phosphohydrolase (EC 3.1.3.5), encoded by lil:LA_3874 or pib:BBD41_29180.
- Deoxyadenosine + H2O + H+ <=> Deoxyinosine + NH3 in the cytosol. Deoxyadenosine Aminohydrolase (EC 3.5.4.4), encoded by ssm:Spirs_4303 or shn:Shewana3_4117.
- ATP + AMP + H+ <=> 2 ADP in the cytosol. Adenylokinase (EC 2.7.4.3), encoded by lil:LA_0760.
- ATP + IDP <=> ADP + ITP in the cytosol. ATP:IDP phosphotransferase (EC 2.7.4.6), encoded by lil:LA_4168.
- H2O + ITP => PPi + 2 H+ + IMP in the cytosol. Inosine 5'-triphosphate pyrophosphohydrolase (EC 3.6.1.-, 3.6.1.19, 3.6.1.8), encoded by lil:LA_3666 or gps:C427_0863.
- =>. ATP:ADP phosphatransferase, encoded by lil:LA_4168. Closed in the default model.
- ATP + GDP <=> ADP + GTP in the cytosol. Gdp Phosphotransferase (EC 2.7.4.6), encoded by lil:LA_4168.
- dIDP + ATP <=> dITP + ADP in the cytosol. Atp:Didp Phosphotransferase (EC 2.7.4.6), encoded by lil:LA_4168.
- dITP + H2O => dIMP + PPi + 2 H+ in the cytosol. 2'-Deoxyinosine-5'-triphosphate pyrophosphohydrolase (EC 3.6.1.-, 3.6.1.19), encoded by lil:LA_3666.
- ATP + GTP <=> AMP + 2 H+ + Guanosine 5'-triphosphate,3'-diphosphate in the cytosol. Gtp Diphosphokinase (EC 2.7.6.5), encoded by lil:LA_3085.
- Guanosine 5'-triphosphate,3'-diphosphate + H2O => Guanosine 3',5'-bis(diphosphate) + Phosphate + H+ in the cytosol. Guanosine-5'-Triphosphate,3'-Diphosphate Pyrophosphatase (EC 3.6.1.11, 3.6.1.40), encoded by lic:LIC_11257.
- H2O + Guanosine 3',5'-bis(diphosphate) => PPi + GDP in the cytosol. Guanosine-3',5'-bis(diphosphate) 3'-pyrophosphohydrolase (EC 3.1.7.2), encoded by lil:LA_3085.
- H2O + L-Glutamine + PRPP => 5-Phosphoribosylamine + PPi + L-Glutamate + H+ in the cytosol. Glutamine Ribosylpyrophosphate 5-Phosphate Amidotransferase (EC 2.4.2.14), encoded by lic:LIC_13262.
- ATP + Glycine + 5-Phosphoribosylamine => ADP + Phosphate + H+ + GAR in the cytosol. Phosphoribosylglycinamide Synthetase (EC 6.3.4.13), encoded by lic:LIC_10472.
- H2O + ATP => PPi + AMP + 2 H+ in the cytosol. ATP Pyrophosphatase (EC 3.6.1.8), encoded by gps:C427_0863.
- ATP + L-Aspartate + 5'-Phosphoribosyl-4-carboxy-5-aminoimidazole => ADP + Phosphate + 2 H+ + SAICAR in the cytosol. Phosphoribosylaminoimidazole-Succinocarboxamide Synthetase (EC 6.3.2.6), encoded by lil:LA_3513.